One subsystem of AGORA2 Staphylococcus aureus M0294, a genome-scale metabolic model of Staphylococcus aureus M0294, version 2.01: 12 reactions and 9 genes.

- 5-amino-1-(5-phospho-D-ribosyl)imidazole + H2O => 4-Amino-5-hydroxymethyl-2-methylpyrimidine + glycolaldehyde + 0.5 O2 + phosphate in the cytosol. 4-amino-5-hydroxymethyl-2-methylpyrimidine synthetase, no gene assigned.
- 4-Amino-5-hydroxymethyl-2-methylpyrimidine + ATP => 4-Amino-2-methyl-5-phosphomethylpyrimidine + ADP + H+ in the cytosol. hydroxymethylpyrimidine kinase (ATP) (EC 2.7.1.49), encoded by I890_RS04980.
- 4-Amino-2-methyl-5-phosphomethylpyrimidine + ATP => 2-Methyl-4-amino-5-hydroxymethylpyrimidine diphosphate + ADP in the cytosol. phosphomethylpyrimidine kinase (EC 2.7.4.7), encoded by 1303781.3.176_18.peg.
- 2-Methyl-4-amino-5-hydroxymethylpyrimidine diphosphate + 4-Methyl-5-(2-phosphoethyl)-thiazole + H+ => Diphosphate + Thiamin monophosphate in the cytosol. thiamine-phosphate diphosphorylase (EC 2.5.1.3), encoded by I890_RS04970.
- H2O + Thiamin monophosphate => phosphate + Thiamin in the cytosol. Thiamin Phosphatase (EC 3.1.3.1, 3.1.3.100, 3.1.3.2), no gene assigned.
- ATP + Thiamin => AMP + H+ + Thiamine diphosphate in the cytosol. Thiamin Pyrophosphokinase (Ec 2.7.6.2), encoded by I890_RS13950.
- H2O + Thiamin => 4-Amino-5-hydroxymethyl-2-methylpyrimidine + 4-Methyl-5-(2-hydroxyethyl)-thiazole + H+ in the cytosol. thiaminase (EC 3.5.99.2), encoded by I890_RS04985.
- 4-Methyl-5-(2-hydroxyethyl)-thiazole + ATP => 4-Methyl-5-(2-phosphoethyl)-thiazole + ADP + H+ in the cytosol. hydroxyethylthiazole kinase (EC 2.7.1.50), encoded by I890_RS04975.
- 2-Methyl-4-amino-5-hydroxymethylpyrimidine diphosphate + 4-Methyl-5-[2-(phosphonooxy)ethyl]-1,3-thiazole-2-carboxylate + 2 H+ <=> CO2 + Diphosphate + Thiamin monophosphate in the cytosol. Thiamine-phosphate diphosphorylase, encoded by 1303781.3.174_5.peg.
- 5-amino-1-(5-phospho-D-ribosyl)imidazole + H2O + NAD+ => 4-Amino-2-methyl-5-phosphomethylpyrimidine + 2 Formate + 3 H+ + NADH in the cytosol. 4-amino-2-methyl-5-phosphomethylpyrimidine synthetase, no gene assigned.
- Adenylyl-[ThiS protein] + S-sulfanylcysteine-[IscS protein] + NADPH <=> AMP + HS-[IscS protein] + NADP+ + Thiocarboxy-[ThiS protein] in the cytosol. tRNA uracil 4-sulfurtransferase, encoded by 1303781.3.2501_21.peg.
- ATP + L-cysteine + 1-deoxy-D-xylulose 5-phosphate + L-tyrosine => 4-Hydroxy-benzyl alcohol + 4-Methyl-5-(2-phosphoethyl)-thiazole + L-alanine + AMP + CO2 + H2O + H+ + Diphosphate in the cytosol. thiazole phosphate synthesis, encoded by unknown genes and I890_RS16230.

Genes: I890_RS04975, I890_RS04980, 1303781.3.176_18.peg, 1303781.3.2501_21.peg, I890_RS16230, I890_RS13950, I890_RS04985, I890_RS04970, 1303781.3.174_5.peg

Subsystem: Thiamine metabolism